Pathway: Starch and sucrose metabolism - Aliivibrio fischeri ES114
KEGG pathway vfi00500
Organism: Aliivibrio fischeri ES114 (Prokaryotes > Bacteria > other Gammaproteobacteria > Aliivibrio)
The steps and any description are KEGG's general ones. This genome's genes are matched to them by orthology.
Class: Metabolism > Carbohydrate metabolism

Glycogen biosynthesis, glucose-1P => glycogen/starch (module M00854, complete in this genome)
1. D-Glucose 1-phosphate => UDP-glucose. UTP + D-Glucose 1-phosphate <=> Diphosphate + UDP-glucose (R00289, EC 2.7.7.9). Catalysed by UTP--glucose-1-phosphate uridylyltransferase: galU (VF_0342).
2. UDP-glucose => Amylose. Reaction R00292. No gene is listed for this step.
3. From the substrate of step 1: D-Glucose 1-phosphate => ADP-glucose. ATP + D-Glucose 1-phosphate <=> Diphosphate + ADP-glucose (R00948, EC 2.7.7.27). Catalysed by glucose-1-phosphate adenylyltransferase: glgC (VF_A0806).
4. ADP-glucose => Amylose. ADP-glucose + Amylose <=> ADP + Amylose (R02421, EC 2.4.1.21). Catalysed by starch synthase: glgA (VF_A0805).
5. Amylose <=> Starch (R02110, EC 2.4.1.18). Catalysed by 1,4-alpha-glucan branching enzyme: glgB (VF_A0808).

Glycogen degradation, glycogen => glucose-6P (module M00855, partly present)
1. Starch => D-Glucose 1-phosphate. Starch + Orthophosphate <=> Amylose + D-Glucose 1-phosphate (R02111, EC 2.4.1.1). Catalysed by glycogen phosphorylase: malP (VF_A0810); 4-alpha-glucanotransferase: malQ (VF_A0809).
2. D-Glucose 1-phosphate <=> D-Glucose 6-phosphate (R08639, EC 5.4.2.2). Catalysed by phosphoglucomutase: pgm (VF_0816).

Further reactions
  Starch => Maltodextrin. Starch + n H2O <=> (n+1) Maltodextrin (R11261, EC 3.2.1.68). Catalysed by isoamylase: glgX (VF_A0801).
  D-Glucose 1-phosphate => CDP-glucose. CTP + D-Glucose 1-phosphate <=> Diphosphate + CDP-glucose (R00956, EC 2.7.7.33). Catalysed by glucose-1-phosphate cytidylyltransferase: ddhA (VF_0182).
  D-Glucose 6-phosphate <=> D-Fructose 6-phosphate (R00771, EC 5.3.1.9). Catalysed by glucose-6-phosphate isomerase: pgi (VF_0304).
  alpha,alpha-Trehalose => alpha,alpha'-Trehalose 6-phosphate. alpha,alpha-Trehalose + Protein N(pi)-phospho-L-histidine <=> alpha,alpha'-Trehalose 6-phosphate + Protein histidine (R02780, EC 2.7.1.201). Catalysed by sugar PTS system EIIA component: crr (VF_1897).
  Cellobiose => 6-Phospho-beta-D-glucosyl-(1,4)-D-glucose. Protein N(pi)-phospho-L-histidine + Cellobiose <=> Protein histidine + 6-Phospho-beta-D-glucosyl-(1,4)-D-glucose (R11172, EC 2.7.1.205). Catalysed by cellobiose PTS system EIIA component: VF_0607; cellobiose PTS system EIIB component: VF_0604; cellobiose PTS system EIIC component: VF_0603.
  6-Phospho-beta-D-glucosyl-(1,4)-D-glucose => D-Glucose 6-phosphate + D-Glucose. 6-Phospho-beta-D-glucosyl-(1,4)-D-glucose + H2O <=> D-Glucose + D-Glucose 6-phosphate (R00839, EC 3.2.1.86). Catalysed by 6-phospho-beta-glucosidase: bglA (VF_0605).
  Starch <=> Dextrin + Maltose (R02112, EC 3.2.1.1, 3.2.1.133). Catalysed by alpha-amylase: malS (VF_0017), VF_1132; cyclomaltodextrinase / maltogenic alpha-amylase / neopullulanase: malZ (VF_2049).
  Maltose => Maltose 6'-phosphate. Protein N(pi)-phospho-L-histidine + Maltose <=> Protein histidine + Maltose 6'-phosphate (R04111, EC 2.7.1.208). Catalysed by sugar PTS system EIIA component: crr; maltose/glucose PTS system EIICB component: malX (VF_1719).
  Maltose => D-Glucose + Amylose. Amylose + n D-Glucose <=> n Maltose (R05196, EC 2.4.1.25). Catalysed by 4-alpha-glucanotransferase: malQ.
  Dextrin => D-Glucose. Dextrin + H2O <=> D-Glucose + Dextrin (R01791, EC 3.2.1.10). Catalysed by oligo-1,6-glucosidase: treC (VF_A0731).
  Cyclomaltodextrin => Maltodextrin. Cyclomaltodextrin + H2O <=> Maltodextrin (R03122, EC 3.2.1.54). Catalysed by cyclomaltodextrinase / maltogenic alpha-amylase / neopullulanase: malZ.
  Maltodextrin => Maltose. Maltodextrin + H2O <=> Maltose (R11262, EC 3.2.1.1, 3.2.1.133). Catalysed by alpha-amylase: malS, VF_1132; cyclomaltodextrinase / maltogenic alpha-amylase / neopullulanase: malZ.
  Sucrose => D-Glucose + D-Fructose. Sucrose + H2O <=> D-Fructose + D-Glucose (R00801, EC 3.2.1.10). Catalysed by oligo-1,6-glucosidase: treC.
  Isomaltose => D-Glucose. Isomaltose + H2O <=> alpha-D-Glucose + D-Glucose (R01718, EC 3.2.1.10). Catalysed by oligo-1,6-glucosidase: treC.
  UDP-glucose => Cellulose. UDP-glucose + Cellulose <=> UDP + Cellulose (R02889, EC 2.4.1.12). Catalysed by cellulose synthase (UDP-forming): bcsA (VF_A0884).

Modules complete in this genome
  Glycogen biosynthesis, glucose-1P => glycogen/starch (M00854)
